AGORA2 Escherichia coli P0298942 15: Tetrahydrobiopterin metabolism
Organism: Escherichia coli P0298942 15
3 reactions and 2 genes.

1. 6, 7-Dihydropteridine Reductase, EC 1.5.1.34
   6,7-dihydrobiopterin + H+ + NADH => NAD+ + 5,6,7,8-tetrahydrobiopterin  (cytosol)
   Genes: ECP029894215_RS04810
   MetaNetX MNXR97436

2. GTP Cyclohydrolase I, EC 3.5.4.16
   GTP + H2O => 7,8-dihydroneopterin 3-triphosphate(4-) + Formate + H+  (cytosol)
   Genes: 1116151.3.2698_1.peg
   Rhea 17476; KEGG R00424; MetaNetX MNXR100453

3. NADPH:6, 7-Dihydropteridine Oxidoreductase Ec:1.5.1.34
   6,7-dihydrobiopterin + H+ + NADPH => NADP+ + 5,6,7,8-tetrahydrobiopterin  (cytosol)
   Genes: ECP029894215_RS04810
   MetaNetX MNXR105334

Genes: ECP029894215_RS04810, 1116151.3.2698_1.peg